MEintmetabat6647Balanced (celawson87/reverseEcology): MLST|Purine conversions
Organism: an organism or community that the file does not name
3 reactions and 1 gene.

1. ATP:(d)GMP phosphotransferase, EC 2.7.4.8
   ATP + GMP <=> ADP + GDP  (cytoplasm)
   Genes: kb|g.236123.CDS.316

2. guanylate kinase (GMP:dATP), EC 2.7.4.8
   dATP + GMP <=> dADP + GDP  (cytoplasm)
   Genes: kb|g.236123.CDS.316

3. ATP:(d)GMP phosphotransferase, EC 2.7.4.12, 2.7.4.8
   ATP + dGMP <=> ADP + dGDP  (cytoplasm)
   Genes: kb|g.236123.CDS.316